One subsystem of YL27 (AGStecher/OMM12-Resource), a genome-scale metabolic model of an organism or community that the file does not name: 8 reactions and 5 genes.

reaction | equation | compartment | EC | gene rule | PMID
Phosphoenolpyruvate:UDP-N-acetyl-D-glucosamine 1-carboxyvinyl-transferase | Phosphoenolpyruvate + UDP-N-acetylglucosamine -> Phosphate + UDP-N-acetylglucosamine enolpyruvate | cytosol | 2.5.1.7 | QQR08746_1 | -
UDP-N-acetylmuramate:NADP+ oxidoreductase | H+ + NADH + UDP-N-acetylglucosamine enolpyruvate -> NAD + UDP-MurNAc | cytosol | 1.3.1.98, 1.1.1.158 | QQR09879_1 | -
UDP-N-acetylmuramate:L-alanine ligase (ADP-forming) | ATP + L-Alanine + UDP-MurNAc -> H+ + ADP + Phosphate + UDP-N-acetylmuramoyl-L-alanine | cytosol | 6.3.2.8 | QQR08393_1 | -
UDP-N-acetylmuramate:NADP+ oxidoreductase | H+ + NADPH + UDP-N-acetylglucosamine enolpyruvate -> NADP + UDP-MurNAc | cytosol | 1.3.1.98, 1.1.1.158 | QQR09879_1 | -
D-AlanineD-Alanine ligase (ADP-forming) | ATP + 2 D-Alanine -> H+ + ADP + Phosphate + Ala-Ala | cytosol | 6.3.2.4 | QQR08768_1 | -
UDP-N-acetylmuramoyl-L-alanyl-D-glutamyl-L-lysine:alanyl-D-alanine ligase (ADP-forming) | ATP + Ala-Ala + UDP-N-acetylmuramoyl-L-alanyl-D-glutamyl-L-lysine -> H+ + ADP + Phosphate + UDP-N-acetylmuramoyl-L-alanyl-D-glutamyl-L-lysyl-D-alanyl-D-alanine | cytosol | 6.3.2.10 | - | -
UDP-N-acetylmuramoyl-L-alanyl-D-glutamyl-meso-2,6-diaminoheptanedioate:D-alanyl-D-alanine ligase(ADP-forming) | ATP + Ala-Ala + UDP-N-acetylmuramoyl-L-alanyl-D-gamma-glutamyl-meso-2-6-diaminopimelate -> H+ + ADP + Phosphate + UDP-N-acetylmuramoyl-L-alanyl-D-glutamyl-6-carboxy-L-lysyl-D-alanyl- D-alanine | cytosol | 6.3.2.10 | - | -
UDP-N-acetylmuramoyl-L-alanyl-D-glutamate:(L)-meso-2,6-diaminoheptanedioate gamma-ligase (ADP-forming) | ATP + meso-2,6-Diaminopimelate + UDP-N-acetylmuramoyl-L-alanyl-D-glutamate -> H+ + ADP + Phosphate + UDP-N-acetylmuramoyl-L-alanyl-D-gamma-glutamyl-meso-2-6-diaminopimelate | cytosol | 6.3.2.13 | QQR08398_1 | -

Genes: QQR08746_1, QQR08768_1, QQR08398_1, QQR09879_1, QQR08393_1

Subsystem: UDP-N-acetylmuramoyl-pentapeptide biosynthesis III (meso-diaminopimelate containing)